One subsystem of SRR9275062.asm1 (Gibbons-Lab/2021_microbiome_course_data), a genome-scale metabolic model of an organism or community that the file does not name: 6 reactions and 4 genes.
The model file names no subsystems; reactions are grouped by the subsystem or pathway that their identifiers have in BiGG, VMH, KEGG or MetaCyc, so a group may be only a fragment of its pathway.

- 2-C-methyl-D-erythritol 2,4-cyclodiphosphate + 2 Reduced ferredoxin → 2 Oxidized ferredoxin + H2O + Hmbpp c in the cytosol. HMEDS, encoded by k141_67_16.
- 2 H+ + Hmbpp c + Nicotinamide adenine dinucleotide - reduced → H2O + Isopentenyl diphosphate + Nicotinamide adenine dinucleotide in the cytosol. HMEDR, encoded by k141_126_86.
- Farnesyl diphosphate + 7 Isopentenyl diphosphate → All trans Decaprenyl diphosphate + 7 Diphosphate in the cytosol. Decaprenyl synthase (EC 2.5.1.91), encoded by k141_104_14 or k141_49_30. Rhea 27802, 27803; KEGG R09249; MetaNetX MNXR97778.
- All trans Decaprenyl diphosphate + Isopentenyl diphosphate + H+ → Diphosphate + Undecaprenyl diphosphate in the cytosol. Undecaprenyl-diphosphate synthase, encoded by k141_104_14. MetaNetX MNXR105052.
- Geranylgeranyl diphosphate + 7 Isopentenyl diphosphate + H+ → 7 Diphosphate + Undecaprenyl diphosphate in the cytosol. IPDPUDCT, encoded by k141_104_14.
- 2-C-methyl-D-erythritol 2,4-cyclodiphosphate + H+ → 1-hydroxy-2-methyl-2-(E)-butenyl 4-diphosphate + H2O in the cytosol. 2C-methyl-D-erythritol 2,4 cyclodiphosphate dehydratase, encoded by k141_67_16. MetaNetX MNXR101447.

Subsystem: Polyprenyl Metabolism